ATP-driven transport in an organism or community that the file does not name
Subsystem of bin.3.orig (franciscozorrilla/metaGEM), a genome-scale metabolic model of an organism or community that the file does not name. It holds 4 reactions and 2 genes.
The model file names no subsystems; reactions are grouped by the subsystem or pathway that their identifiers have in BiGG, VMH, KEGG or MetaCyc, so a group may be only a fragment of its pathway.

reaction | equation | compartment | EC | gene rule | PMID
ARGabc: L-arginine transport via ABC system | ATP [cytosol] + H2O [cytosol] + L-Arginine [extracellular space] => ADP [cytosol] + L-Arginine [cytosol] + H+ [cytosol] + Phosphate [cytosol] | several | 3.6.3.21 | NODE_142_length_10760_cov_3_011210 | -
LYSabc: L-lysine transport via ABC system | ATP [cytosol] + H2O [cytosol] + L-Lysine [extracellular space] => ADP [cytosol] + H+ [cytosol] + L-Lysine [cytosol] + Phosphate [cytosol] | several | 3.6.3.21 | NODE_142_length_10760_cov_3_011210 | -
SERabc: L-serine transport via ABC system | ATP [cytosol] + H2O [cytosol] + L-Serine [extracellular space] => ADP [cytosol] + H+ [cytosol] + Phosphate [cytosol] + L-Serine [cytosol] | several | - | - | -
THRabc: L-threonine transport via ABC system | ATP [cytosol] + H2O [cytosol] + L-Threonine [extracellular space] => ADP [cytosol] + H+ [cytosol] + Phosphate [cytosol] + L-Threonine [cytosol] | several | - | NODE_142_length_10760_cov_3_011210 and NODE_206_length_8903_cov_3_623305 | -